One subsystem of AGORA2 Enterococcus faecalis 62, a genome-scale metabolic model of Enterococcus faecalis 62, version 2.01: 4 reactions and 2 genes.

1. L-Glutamate 5-Semialdehyde Dehydratase (Spontaneous)
   L-Glutamate 5-semialdehyde -> 1-Pyrroline-5-carboxylate + Water + proton  (cytosol)

2. ornithine carbamoyltransferase, EC 2.1.3.3
   Carbamoyl phosphate + Ornithine <-> L-citrulline + proton + hydrogenphosphate  (cytosol)
   Genes: 936153.3.2685_21.peg or 936153.3.482_21.peg

3. Ornithine Decarboxylase, EC 4.1.1.17
   proton + Ornithine -> Carbon dioxide + Putrescine  (cytosol)

4. Spermidine Synthase, EC 2.5.1.16
   S-Adenosylmethioninamine + Putrescine -> 5-Methylthioadenosine + proton + Spermidine  (cytosol)

Genes: 936153.3.2685_21.peg, 936153.3.482_21.peg

Subsystem: Urea cycle